Peptidoglycan biosynthesis in Firmicutes bacterium CAG:24 / [Clostridium] sp. 2789STDY5834869 & 2789STDY5834922 (metagenomic species pangenome msp_0125)
Subsystem of Gut microbiome atlas model msp_0125, a genome-scale metabolic model of Firmicutes bacterium CAG:24 / [Clostridium] sp. 2789STDY5834869 & 2789STDY5834922 (metagenomic species pangenome msp_0125). It holds 8 reactions.
The model file names no subsystems; reactions are grouped by the subsystem or pathway that their identifiers have in BiGG, VMH, KEGG or MetaCyc, so a group may be only a fragment of its pathway.

- ATP + Ala-Ala + UDP-N-acetylmuramoyl-L-alanyl-D-glutamyl-L-lysine -> ADP + Phosphate + H+ + UDP-N-acetylmuramoyl-L-alanyl-D-glutamyl-L-lysyl-D-alanyl-D-alanine in the cytosol. UDP-N-acetylmuramoyl-L-alanyl-D-glutamyl-L-lysine:alanyl-D-alanine (EC 6.3.2.10), no gene assigned.
- ATP + Ala-Ala + UDP-N-acetylmuramoyl-L-alanyl-gamma-D-glutamyl-L-lysine -> ADP + Phosphate + H+ + UDPMurAc(oyl-L-Ala-D-gamma-Glu-L-Lys-D-Ala-D-Ala) in the cytosol. UDP-N-acetylmuramoyl-L-alanyl-D-glutamyl-L-lysine:alanyl-D-alanine (EC 6.3.2.10), no gene assigned.
- Undecaprenylphosphate + UDPMurAc(oyl-L-Ala-D-gamma-Glu-L-Lys-D-Ala-D-Ala) <-> UMP + MurAc(oyl-L-Ala-D-gamma-Glu-L-Lys-D-Ala-D-Ala)-diphospho- undecaprenol in the cytosol. UDPMurAc(oyl-L-Ala-D-gamma-Glu-L-Lys-D-Ala-D-Ala):undecaprenyl- (EC 2.7.8.13), no gene assigned.
- Undecaprenylphosphate + UDP-N-acetylmuramoyl-L-alanyl-D-glutamyl-6-carboxy-L-lysyl-D-alanyl- D-alanine <-> UMP + Undecaprenyl-diphospho-N-acetylmuramoyl-L-alanyl-D-glutamyl-meso-2-6-diaminopimeloyl-D-alanyl-D-alanine in the cytosol. UDPMurAc(oyl-L-Ala-D-gamma-Glu-L-Lys-D-Ala-D-Ala):undecaprenyl- (EC 2.7.8.13), no gene assigned.
- UDP-N-acetylglucosamine + Undecaprenyl-diphospho-N-acetylmuramoyl-L-alanyl-D-glutamyl-meso-2-6-diaminopimeloyl-D-alanyl-D-alanine <-> UDP + Undecaprenyl-diphospho-N-acetylmuramoyl--N-acetylglucosamine-L-ala-D-glu-meso-2-6-diaminopimeloyl-D-ala-D-ala in the cytosol. UDP-N-acetylglucosamine-N-acetylmuramyl-(pentapeptide)pyrophosphoryl-undecaprenol N-acetylglucosamine transferase (EC 2.4.1.227), no gene assigned.
- UDP-N-acetylglucosamine + MurAc(oyl-L-Ala-D-gamma-Glu-L-Lys-D-Ala-D-Ala)-diphospho- undecaprenol <-> UDP + Undecaprenyl-diphospho-N-acetylmuramoyl-(N-acetylglucosamine)-L-alanyl-gamma-D-glutamyl-L-lysyl-D-alanyl-D-alanine in the cytosol. UDP-N-acetylglucosamine-N-acetylmuramyl-(pentapeptide)pyrophosphoryl-undecaprenol N-acetylglucosamine transferase (EC 2.4.1.227), no gene assigned.
- ATP + NH3 + Undecaprenyl-diphospho-N-acetylmuramoyl-(N-acetylglucosamine)-L-alanyl-gamma-D-glutamyl-L-lysyl-D-alanyl-D-alanine -> ADP + Phosphate + H+ + Undecaprenyl-diphospho-N-acetylmuramoyl-(N-acetylglucosamine)-L-alanyl-D-isoglutaminyl-L-lysyl-D-alanyl-D-alanine in the cytosol. Undecaprenyl-diphospho-N-acetylmuramoyl-(N-acetylglucosamine)- (EC 6.3.1.2), no gene assigned.
- H2O + Bactoprenyl diphosphate -> Phosphate + H+ + Undecaprenylphosphate in the cytosol. Undecaprenyl-diphosphate phosphohydrolase (EC 3.6.1.27), no gene assigned.